Amino acids and related molecules in an organism or community that the file does not name
Subsystem of SRR9220541.asm1 (Gibbons-Lab/2021_microbiome_course_data), a genome-scale metabolic model of an organism or community that the file does not name. It holds 18 reactions and 18 genes.
The model file names no subsystems; reactions are grouped by the subsystem or pathway that their identifiers have in BiGG, VMH, KEGG or MetaCyc, so a group may be only a fragment of its pathway.

- Acetyl-CoA + H2O + 2,3,4,5-Tetrahydrodipicolinate <-> N Acetyl L 2 amino 6 oxopimelate + Coenzyme A in the cytosol. Tetrahydrodipicolinate acetyltransferase (EC 2.3.1.-, 2.3.1.89), encoded by k141_283_3.
- N Acetyl L 2 amino 6 oxopimelate + L-Glutamate -> N6 Acetyl LL 2 6 diaminopimelate + 2-Oxoglutarate in the cytosol. Acetyl L L diaminopimelate aminotransferase, encoded by k141_249_27.
- N6 Acetyl LL 2 6 diaminopimelate + H2O <-> LL-2,6-Diaminoheptanedioate + Acetate in the cytosol. N6 acetyl LL 2 6 diaminoheptanedioate amidohydrolase, encoded by k141_268_81.
- L-Glutamate + 3-(Imidazol-4-yl)-2-oxopropyl phosphate <-> 2-Oxoglutarate + L-Histidinol phosphate in the cytosol. Histidinol phosphate transaminase (EC 2.6.1.9), encoded by k141_242_69.
- 2-Oxoglutarate + L Ornithine -> L-Glutamate 5-semialdehyde + L-Glutamate in the cytosol. Ornithine transaminase (EC 2.6.1.13), encoded by k141_99_6.
- Reduced glutathione + H2O <-> Cys Gly + L-Glutamate in the extracellular space. Gamma glutamyltransferase (EC 3.4.19.13), encoded by k141_185_105.
- 3-Hydroxy-2-methylpropanoate + Nicotinamide adenine dinucleotide -> 2-Methyl-3-oxopropanoate + H+ + Nicotinamide adenine dinucleotide - reduced in the cytosol. 3 hydroxyisobutyrate dehydrogenase, encoded by k141_284_25 or k141_61_5.
- L-Glutamine + 5-[(5-phospho-1-deoxyribulos-1-ylamino)methylideneamino]-1-(5-phosphoribosyl)imidazole-4-carboxamide -> 5-Amino-1-(5-Phospho-D-ribosyl)imidazole-4-carboxamide + D-erythro-1-(Imidazol-4-yl)glycerol 3-phosphate + L-Glutamate + H+ in the cytosol. Imidazole glycerol 3 phosphate synthase (EC 2.4.2.-, 4.1.3.-), encoded by k141_242_65 or (k141_242_65 and k141_242_67).
- D-erythro-1-(Imidazol-4-yl)glycerol 3-phosphate -> H2O + 3-(Imidazol-4-yl)-2-oxopropyl phosphate in the cytosol. Imidazoleglycerol phosphate dehydratase (EC 4.2.1.19), encoded by k141_242_68.
- Carbamoyl phosphate + L Ornithine <-> L-Citrulline + H+ + Phosphate in the cytosol. Ornithine carbamoyltransferase (EC 2.1.3.3), encoded by k141_243_6 or k141_94_15.
- H2O + 1-(5-Phosphoribosyl)-AMP -> 1-(5-Phosphoribosyl)-5-[(5-phosphoribosylamino)methylideneamino]imidazole-4-carboxamide in the cytosol. Phosphoribosyl AMP cyclohydrolase (EC 3.5.4.19), encoded by k141_242_64.
- Methanethiol + O-Succinyl-L-homoserine -> H+ + L-Methionine + Succinate in the cytosol. O succinylhomoserine lyase  methanethiol (EC 4.2.99.9), encoded by k141_23_43.
- Hydrogen peroxide + L-Methionine -> H2O + L methionine R oxide in the cytosol. L methionine R oxide  H2O2, encoded by k141_176_86.
- L methionine R oxide + Reduced thioredoxin -> H2O + L-Methionine + Oxidized thioredoxin in the cytosol. L methionine R oxide reductase  trdrd, encoded by k141_176_86.
- Hydrogen peroxide + L-Methionine -> H2O + L Methionine S oxide in the cytosol. L methionine S oxide reductase  H2O2, encoded by k141_243_31.
- L Methionine S oxide + Reduced thioredoxin -> H2O + L-Methionine + Oxidized thioredoxin in the cytosol. L methionine S oxide reductase  trdrd (EC 1.8.4.13, 1.8.4.14), encoded by k141_243_31.
- L-Cysteine + H2O -> Hydrogen sulfide + Ammonium + Pyruvate in the cytosol. Tryptophanase  L cysteine (EC 4.4.1.1, 4.4.1.28, 4.4.1.8), encoded by k141_23_43.
- 2-keto-4-methylthiobutyrate + L-Aspartate -> L-Methionine + Oxaloacetate in the cytosol. 2 keto 4 methylthiobutyrate transamination, encoded by k141_154_4.